Sphingolipid metabolism in an organism or community that the file does not name
Subsystem of iPiccel952 (pnnl/p_celeri_GEM), a genome-scale metabolic model of an organism or community that the file does not name. It holds 5 reactions and 8 genes.

reaction | equation | compartment | EC | gene rule | PMID
serine_C-palmitoyltransferase | Palmitoyl-CoA (n-C16:0CoA) + L-Serine -> 3-Dehydrosphinganine + CO2 + CoA | cytosol | 2.3.1.50 | (GENE4064613 or GENE4063680) and (GENE4063680 or GENE4064613 or GENE4064098) | -
3-dehydrosphinganine_reductase | 3-Dehydrosphinganine + NADPH -> NADP+ + Sphinganine | cytosol | 1.1.1.102 | GENE4063653 or GENE4068036 | -
sphinganine_oxidoreductase | FAD + Sphinganine <-> FADH2 + Sphingosine | cytosol | 1.3.99.- | GENE4063025 or GENE4067494 | -
sphinganine 1-phosphate aldolase | Sphinganine 1-phosphate -> Ethanolamine phosphate + Hexadecanal | cytosol | 4.1.2.27 | GENE4063827 | -
sphingosine 1-phosphate aldolase | Sphingosine 1-phosphate -> Ethanolamine phosphate + Hexadecenal | cytosol | - | GENE4063827 | -